Pathway: Starch and sucrose metabolism - Methanosarcina sp. 795
KEGG pathway metw00500
Organism: Methanosarcina sp. 795 (Prokaryotes > Archaea > Methanobacteriota > Methanosarcina)
Projected from a reference pathway through KEGG orthologs, so not all of it need apply to this organism.
Only part of this genome's gene assignments is listed here.
Class: Metabolism > Carbohydrate metabolism

[Reactions]
* D-Glucose 1-phosphate => UDP-glucose. UTP + D-Glucose 1-phosphate <=> Diphosphate + UDP-glucose (R00289, EC 2.7.7.9). Catalysed by UTP--glucose-1-phosphate uridylyltransferase: AAY43_02395.
* Starch => D-Glucose 1-phosphate. Starch + Orthophosphate <=> Amylose + D-Glucose 1-phosphate (R02111, EC 2.4.1.1). Catalysed by glycogen phosphorylase: AAY43_10710.
* D-Glucose 6-phosphate <=> D-Fructose 6-phosphate (R00771, EC 5.3.1.9). Catalysed by glucose-6-phosphate isomerase, archaeal: AAY43_07895.
* Starch <=> Dextrin + Maltose (R02112, EC 3.2.1.1). Catalysed by alpha-amylase: AAY43_01255.
* Maltodextrin => Maltose. Maltodextrin + H2O <=> Maltose (R11262, EC 3.2.1.1). Catalysed by alpha-amylase: AAY43_01255.
